Pathway: Quorum sensing - Acidovorax carolinensis P3
KEGG pathway acis02024
Organism: Acidovorax carolinensis P3 (Prokaryotes > Bacteria > Betaproteobacteria > Acidovorax)
Projected from a reference pathway through KEGG orthologs, so not all of it need apply to this organism.
Class: Cellular Processes > Cellular community - prokaryotes

## Interactions and regulation (reference wiring, genes placed by orthology)
  CBP35_15220 [qseC] activates CBP35_15215 [qseB] by phosphorylation.
  CBP35_15215 [qseB] induces expression of CBP35_12810 [flhD] and CBP35_12815 [flhC].

## Genes
  CBP35_05650: RNA chaperone Hfq [K03666]
  CBP35_01600: anthranilate synthase component I [K01657; EC 4.1.3.27]
  CBP35_01610: anthranilate/aminodeoxychorismate synthase component II [K01658; EC 4.1.3.27]
  CBP35_15000: 3-deoxy-7-phosphoheptulonate synthase [K01626; EC 2.5.1.54]
  CBP35_15220: hypothetical protein [K07645; EC 2.7.13.3]
  CBP35_15215: DNA-binding response regulator [K07666]
  CBP35_12810: flagellar transcriptional regulator FlhD [K02403]
  CBP35_12815: transcriptional regulator FlhC [K02402]
  CBP35_11410: P-type conjugative transfer ATPase TrbB [K20527; EC 7.4.2.8]
  CBP35_12950: P-type conjugative transfer ATPase TrbB [K20527; EC 7.4.2.8]
  CBP35_11415: conjugal transfer protein TrbC [K20528]
  CBP35_12945: conjugal transfer protein TrbC [K20528]
  CBP35_11420: conjugal transfer protein TrbD [K20529]
  CBP35_12940: conjugal transfer protein TrbD [K20529]
  CBP35_11425: conjugal transfer protein TrbE [K20530; EC 7.4.2.8]
  CBP35_12935: conjugal transfer protein TrbE [K20530; EC 7.4.2.8]
  CBP35_11430: P-type conjugative transfer protein TrbJ [K20266]
  CBP35_12930: P-type conjugative transfer protein TrbJ [K20266]
  CBP35_11435: P-type conjugative transfer protein TrbL [K07344]
  CBP35_12920: P-type conjugative transfer protein TrbL [K07344]
  CBP35_11440: conjugal transfer protein TrbF [K20531]
  CBP35_12915: conjugal transfer protein TrbF [K20531]
  CBP35_11445: P-type conjugative transfer protein TrbG [K20532]
  CBP35_12910: P-type conjugative transfer protein TrbG [K20532]
  CBP35_11450: conjugal transfer protein TrbI [K20533]
  CBP35_12905: conjugal transfer protein TrbI [K20533]
  CBP35_02250: ABC transporter permease [K01999]
  CBP35_04800: ABC transporter substrate-binding protein [K01999]
  CBP35_05095: ABC transporter permease [K01999]
  CBP35_07330: branched-chain amino acid ABC transporter substrate-binding protein [K01999]
  CBP35_07475: branched chain amino acid ABC transporter substrate-binding protein [K01999]
  CBP35_09875: branched chain amino acid ABC transporter substrate-binding protein [K01999]
  CBP35_11520: hypothetical protein [K01999]
  CBP35_11680: ABC transporter permease [K01999]
  CBP35_12335: branched-chain amino acid ABC transporter substrate-binding protein [K01999]
  CBP35_16470: ABC transporter permease [K01999]
  CBP35_18030: ABC transporter permease [K01999]
  CBP35_18100: ABC transporter substrate-binding protein [K01999]
  CBP35_04185: branched-chain amino acid ABC transporter permease [K01997]
  CBP35_05100: branched-chain amino acid ABC transporter permease [K01997]
  CBP35_07335: branched-chain amino acid ABC transporter permease [K01997]
  CBP35_16460: branched-chain amino acid ABC transporter permease [K01997]
  CBP35_18095: ABC transporter permease [K01997, K01998]
  CBP35_18775: branched-chain amino acid ABC transporter permease [K01997]
  CBP35_04190: ABC transporter ATP-binding protein [K01998]
  CBP35_05105: branched-chain amino acid ABC transporter permease [K01998]
  CBP35_07340: branched-chain amino acid ABC transporter permease [K01998]
  CBP35_11660: branched-chain amino acid ABC transporter permease [K01998]
  CBP35_16465: branched-chain amino acid ABC transporter permease [K01998]
  CBP35_18780: branched-chain amino acid ABC transporter permease [K01998]
  CBP35_04195: ABC transporter ATP-binding protein [K01995]
  CBP35_05085: ABC transporter ATP-binding protein [K01995]
  CBP35_07345: ABC transporter ATP-binding protein [K01995]
  CBP35_16455: ABC transporter ATP-binding protein [K01995]
  CBP35_18090: ABC transporter ATP-binding protein [K01995]
  CBP35_18770: ABC transporter ATP-binding protein [K01995]
  CBP35_04200: ABC transporter ATP-binding protein [K01996]
  CBP35_05090: ABC transporter ATP-binding protein [K01996]
  CBP35_07350: ABC transporter ATP-binding protein [K01996]
  CBP35_11670: ABC transporter ATP-binding protein [K01996]
  CBP35_16475: ABC transporter ATP-binding protein [K01996]
  CBP35_18085: ABC transporter ATP-binding protein [K01996]
  CBP35_18790: ABC transporter ATP-binding protein [K01996]
  CBP35_00900: long-chain fatty acid--CoA ligase [K01897; EC 6.2.1.3]
  CBP35_16450: long-chain fatty acid--CoA ligase [K01897; EC 6.2.1.3]
  CBP35_18220: acyl-CoA synthetase [K01897; EC 6.2.1.3]
  CBP35_18795: long-chain fatty acid--CoA ligase [K01897; EC 6.2.1.3]
  CBP35_07530: Crp/Fnr family transcriptional regulator [K10914]
  CBP35_16445: Crp/Fnr family transcriptional regulator [K10914]
  CBP35_04955: riboflavin biosynthesis protein RibD [K11752; EC 3.5.4.26, 1.1.1.193]
  CBP35_20555: efflux transporter periplasmic adaptor subunit [K18306]
  CBP35_20560: multidrug efflux protein [K18307]
  CBP35_01280: RND transporter [K18139]
  CBP35_12440: transporter [K18139]
  CBP35_12635: RND transporter [K18139]
  CBP35_13945: multidrug transporter [K18139]
  CBP35_15625: multidrug transporter [K18139]
  CBP35_00030: ABC transporter substrate-binding protein [K02035]
  CBP35_15335: ABC transporter substrate-binding protein [K02035]
  CBP35_17910: ABC transporter substrate-binding protein [K02035]
  CBP35_03760: ABC transporter permease [K02033]
  CBP35_15345: ABC transporter permease [K02033]
  CBP35_03755: peptide ABC transporter permease [K02034]
  CBP35_15330: ABC transporter permease [K02034]
  CBP35_03750: ABC transporter ATP-binding protein [K02031]
  CBP35_15325: methionine ABC transporter ATP-binding protein [K02031]
  CBP35_03745: peptide ABC transporter ATP-binding protein [K02032]
  CBP35_15320: ABC transporter ATP-binding protein [K02032]
  CBP35_00025: membrane protein insertase YidC [K03217]
  CBP35_16925: preprotein translocase subunit SecE [K03073]
  CBP35_04990: preprotein translocase subunit SecG [K03075]
  CBP35_01790: preprotein translocase subunit SecY [K03076]
  CBP35_00380: preprotein translocase subunit YajC [K03210]
  CBP35_03425: preprotein translocase subunit SecA [K03070; EC 7.4.2.8]
  CBP35_14485: signal recognition particle-docking protein FtsY [K03110]
  CBP35_14395: protein-export chaperone SecB [K03071]
  CBP35_14910: signal recognition particle protein [K03106; EC 3.6.5.4]
  CBP35_09280: hypothetical protein [K01114; EC 3.1.4.3]
